One subsystem of Lactobacillus plantarum strain CRL 1506 (Tjmoutinho/Lactobacillus), a genome-scale metabolic model of Lactiplantibacillus plantarum: 3 reactions and 8 genes.
The model file names no subsystems; reactions are grouped by the subsystem or pathway that their identifiers have in BiGG, VMH, KEGG or MetaCyc, so a group may be only a fragment of its pathway.

1. ATP:glycerol 3-phosphotransferase, EC 2.7.1.30
   ATP + Glycerol <=> ADP + H+ + Glycerol-3-phosphate  (cytosol)
   Genes: 1590_._167_._peg_._3111 or 1590_._167_._peg_._619

2. Glycerol:NAD+ oxidoreductase, EC 1.1.1.-, 1.1.1.1, 1.1.1.21
   NAD + Glycerol <=> NADH + H+ + D-Glyceraldehyde  (cytosol)
   Genes: 1590_._167_._peg_._1480 or 1590_._167_._peg_._1619 or 1590_._167_._peg_._2277 or 1590_._167_._peg_._2357 or 1590_._167_._peg_._2732

3. D-Glyceraldehyde:NAD+ oxidoreductase, EC 1.2.1.3
   H2O + NAD + D-Glyceraldehyde => NADH + 2 H+ + Glycerate  (cytosol)
   Genes: 1590_._167_._peg_._1683

Subsystem: Glycerolipid metabolism